Lactobacillus delbrueckii subsp. lactis DSM 20072 (Tjmoutinho/Lactobacillus): Chloroalkane and chloroalkene degradation
Organism: Lactobacillus delbrueckii subsp. lactis DSM 20072
3 reactions and 4 genes.
The model file names no subsystems; reactions are grouped by the subsystem or pathway that their identifiers have in BiGG, VMH, KEGG or MetaCyc, so a group may be only a fragment of its pathway.

1. trans-3-Chloro-2-propene-1-ol:NAD+ oxidoreductase, EC 1.1.1.1
   NAD + trans-3-Chloro-2-propene-1-ol ⇌ NADH + H+ + 3-Chloroallyl aldehyde  (cytosol)
   Genes: 888027_._6_._peg_._1153 or 888027_._6_._peg_._1187 or 888027_._6_._peg_._1287

2. cis-3-Chloro-2-propene-1-ol:NAD+ oxidoreductase, EC 1.1.1.1
   NAD + cis-3-Chloro-2-propene-1-ol ⇌ NADH + H+ + cis-3-Chloroallyl aldehyde  (cytosol)
   Genes: 888027_._6_._peg_._1153 or 888027_._6_._peg_._1187 or 888027_._6_._peg_._1287

3. dichloromethane chloride-lyase (adding H2O; chloride-hydrolysing; formaldehyde-forming), EC 4.5.1.3
   H2O + Dichloromethane ⇌ Formaldehyde + 2 H+ + 2 Cl-  (cytosol)
   Genes: 888027_._6_._peg_._84